Cardiolipin Biosynthesis CL(i-12:0/a-15:0/i-17:0/i-14:0)[rac] (SMP0363019)

Organism: Homo sapiens
Category: Metabolite Pathway / Metabolic

Summary:
Cardiolipin (CL) is an important component of the inner mitochondrial membrane where it constitutes about 20% of the total lipid composition. It is essential for the optimal function of numerous enzymes that are involved in mitochondrial energy metabolism (Wikipedia). Cardiolipin biosynthesis occurs mainly in the mitochondria, but there also exists an alternative synthesis route for CDP-diacylglycerol that takes place in the endoplasmic reticulum. This second route may supplement this pathway. All membrane-localized enzymes are coloured dark green in the image. First, dihydroxyacetone phosphate (or glycerone phosphate) from glycolysis is used by the cytosolic enzyme glycerol-3-phosphate dehydrogenase [NAD(+)] to synthesize sn-glycerol 3-phosphate. Second, the mitochondrial outer membrane enzyme glycerol-3-phosphate acyltransferase esterifies an acyl-group to the sn-1 position of sn-glycerol 3-phosphate to form 1-acyl-sn-glycerol 3-phosphate (lysophosphatidic acid or LPA). Third, the enzyme 1-acyl-sn-glycerol-3-phosphate acyltransferase converts LPA into phosphatidic acid (PA or 1,2-diacyl-sn-glycerol 3-phosphate) by esterifying an acyl-group to the sn-2 position of the glycerol backbone. PA is then transferred to the inner mitochondrial membrane to continue cardiolipin synthesis. Fourth, magnesium-dependent phosphatidate cytidylyltransferase catalyzes the conversion of PA into CDP-diacylglycerol. Fifth, CDP-diacylglycerol--glycerol-3-phosphate 3-phosphatidyltransferase synthesizes phosphatidylglycerophosphate (PGP). Sixth, phosphatidylglycerophosphatase and protein-tyrosine phosphatase dephosphorylates PGP to form phosphatidylglycerol (PG). Last, cardiolipin synthase catalyzes the synthesis of cardiolipin by transferring a phosphatidyl group from a second CDP-diacylglycerol to PG. It requires a divalent metal cation cofactor.

Reactions among these elements:
1. Dihydroxyacetone phosphate + NADH => Glycerol 3-phosphate + NAD; catalyst: Glycerol-3-phosphate dehydrogenase [NAD(+)], cytoplasmic (GPD1)
2. Isododecanoyl-CoA + Glycerol 3-phosphate => Coenzyme A + LysoPA(i-12:0/0:0); catalyst: Glycerol-3-phosphate acyltransferase (GPAM)
3. LysoPA(i-12:0/0:0) + Anteisopentadecanoyl-CoA => PA(i-12:0/a-15:0) + Coenzyme A; catalyst: 1-Acyl-sn-glycerol-3-phosphate acyltransferase epsilon (AGPAT5)
4. Cytidine triphosphate + PA(i-12:0/a-15:0) => Pyrophosphate + CDP-DG(i-12:0/a-15:0); catalyst: Phosphatidate cytidylyltransferase 2 (CDS2)
5. CDP-DG(i-12:0/a-15:0) + Glycerol 3-phosphate => PGP(i-12:0/a-15:0) + Cytidine monophosphate; catalyst: CDP-diacylglycerol--glycerol-3-phosphate 3-phosphatidyltransferase, mitochondrial (PGS1)

Proteins:
Glycerol-3-phosphate dehydrogenase [NAD(+)], cytoplasmic (GPD1, P21695); 1-Acyl-sn-glycerol-3-phosphate acyltransferase epsilon (AGPAT5, Q9NUQ2); Phosphatidate cytidylyltransferase 2 (CDS2, O95674); CDP-diacylglycerol--glycerol-3-phosphate 3-phosphatidyltransferase, mitochondrial (PGS1, Q32NB8); Phosphatidylglycerophosphatase and protein-tyrosine phosphatase 1 (PTPMT1, Q8WUK0); Cardiolipin synthase (CRLS1, Q9UJA2); Glycerol-3-phosphate acyltransferase

Genes in the diagram:
GPAM

Metabolites:
Anteisopentadecanoyl-CoA; CDP-DG(i-12:0/a-15:0); CDP-DG(i-17:0/i-14:0); Coenzyme A; Cytidine monophosphate; Cytidine triphosphate; Dihydroxyacetone phosphate; Glycerol 3-phosphate; Hydrogen Ion; Isododecanoyl-CoA; LysoPA(i-12:0/0:0); NAD; NADH; PA(i-12:0/a-15:0); PG(16:0/16:0); PGP(i-12:0/a-15:0); Phosphate; Pyrophosphate; Water

References:
PMID 16678169, PMID 21173190, PMID 22409430, PMID 16460752, PMID 24549054, PMID 7772607, PMID 14702039, PMID 17974005